One subsystem of MEint2729 (celawson87/reverseEcology), a genome-scale metabolic model of an organism or community that the file does not name: 21 reactions and 16 genes.
The model file names no subsystems; reactions are grouped by the subsystem or pathway that their identifiers have in BiGG, VMH, KEGG or MetaCyc, so a group may be only a fragment of its pathway.

1. GMP:pyrophosphate phosphoribosyltransferase, EC 2.4.2.22, 2.4.2.7, 2.4.2.8
   PRPP + Guanine → PPi + GMP  (cytosol)
   Genes: MEint2729_CDS_3332

2. ATP:(d)GMP phosphotransferase, EC 2.7.4.8
   ATP + GMP ⇌ ADP + GDP  (cytosol)
   Genes: MEint2729_CDS_2495

3. IMP 1,2-hydrolase (decyclizing), EC 2.1.2.3, 3.5.4.10
   H2O + IMP ⇌ FAICAR  (cytosol)
   Genes: (MEint2729_CDS_1735 or MEint2729_CDS_2189) and (MEint2729_CDS_1735 or MEint2729_CDS_2189)

4. 10-Formyltetrahydrofolate:5'-phosphoribosyl-5-amino-4-, EC 2.1.2.3
   10-Formyltetrahydrofolate + AICAR ⇌ Tetrahydrofolate + FAICAR  (cytosol)
   Genes: (MEint2729_CDS_1735 or MEint2729_CDS_2189) and (MEint2729_CDS_1735 or MEint2729_CDS_2189)

5. ATP:AMP phosphotransferase, EC 2.7.4.11, 2.7.4.3
   ATP + dAMP ⇌ ADP + dADP  (cytosol)
   Genes: MEint2729_CDS_1948

6. ATP:nucleoside-diphosphate phosphatransferase, EC 2.7.4.6
   ATP + dADP ⇌ ADP + dATP  (cytosol)
   Genes: MEint2729_CDS_2605

7. 1-(5'-Phosphoribosyl)-5-amino-4-(N-succinocarboxamide)-imidazole, EC 4.3.2.2
   SAICAR ⇌ Fumarate + AICAR  (cytosol)
   Genes: MEint2729_CDS_3201

8. N6-(1,2-Dicarboxyethyl)AMP AMP-lyase, EC 4.3.2.2
   Adenylosuccinate ⇌ AMP + Fumarate  (cytosol)
   Genes: MEint2729_CDS_3201

9. ATP:nucleoside-diphosphate phosphatransferase, EC 2.7.4.6
   ATP + IDP ⇌ ADP + ITP  (cytosol)
   Genes: MEint2729_CDS_2605

10. Xanthine:NAD+ oxidoreductase, EC 1.17.1.4
   H2O + NAD + HYXN ⇌ NADH + H+ + XAN  (cytosol)
   Genes: MEint2729_CDS_2789 or (MEint2729_CDS_2787 or MEint2729_CDS_2089) or MEint2729_CDS_2788

11. xanthine:NAD+ oxidoreductase, EC 1.1.1.204, 1.17.1.4
   H2O + NAD + XAN → NADH + H+ + Urate  (cytosol)
   Genes: MEint2729_CDS_2789 and (MEint2729_CDS_2787 or MEint2729_CDS_2089) and MEint2729_CDS_2788

12. XMP:pyrophosphate phosphoribosyltransferase, EC 2.4.2.22, 2.4.2.8
   PRPP + XAN → PPi + XMP  (cytosol)
   Genes: MEint2729_CDS_3332

13. Xanthosine-5'-phosphate:L-glutamine amido-ligase (AMP-forming), EC 6.3.5.2
   H2O + ATP + L-Glutamine + XMP → PPi + AMP + L-Glutamate + H+ + GMP  (cytosol)
   Genes: MEint2729_CDS_1721

14. IMP:NAD+ oxidoreductase, EC 1.1.1.205
   H2O + NAD + IMP ⇌ NADH + H+ + XMP  (cytosol)
   Genes: MEint2729_CDS_2035

15. ATP:AMP phosphotransferase, EC 2.7.4.3
   ATP + AMP ⇌ 2 ADP  (cytosol)
   Genes: MEint2729_CDS_1948

16. IMP:L-aspartate ligase (GDP-forming), EC 6.3.4.4
   GTP + L-Aspartate + IMP → Phosphate + GDP + 2 H+ + Adenylosuccinate  (cytosol)
   Genes: MEint2729_CDS_3202

17. Guanine aminohydrolase, EC 3.5.4.3
   H2O + H+ + Guanine → NH3 + XAN  (cytosol)
   Genes: MEint2729_CDS_2209

18. ATP:(d)GMP phosphotransferase, EC 2.7.4.12, 2.7.4.8
   ATP + dGMP ⇌ ADP + dGDP  (cytosol)
   Genes: MEint2729_CDS_2495

19. ATP:nucleoside-diphosphate phosphatransferase, EC 2.7.4.6
   ATP + dGDP ⇌ ADP + dGTP  (cytosol)
   Genes: MEint2729_CDS_2605

20. dGTP triphosphohydrolase, EC 3.1.5.1
   H2O + dGTP ⇌ H+ + Deoxyguanosine + Triphosphate  (cytosol)
   Genes: MEint2729_CDS_2614

21. ATP:nucleoside-diphosphate phosphatransferase, EC 2.7.4.6
   ATP + GDP ⇌ ADP + GTP  (cytosol)
   Genes: MEint2729_CDS_2605

Subsystem: Purine metabolism